bin.3.permissive (franciscozorrilla/metaGEM), a genome-scale metabolic model of an organism or community that the file does not name: subsystems with one or two reactions
The model file names no subsystems; reactions are grouped by the subsystem or pathway that their identifiers have in BiGG, VMH, KEGG or MetaCyc, so a group may be only a fragment of its pathway.

PHAs Metabolism
1. 3 Hydroxyacyl ACPCoA Transacylase
   (R)-3-Hydroxydodecanoyl-[acyl-carrier protein] + CoA <-> Acyl carrier protein + (R)-3-Hydroxydodecanoyl-CoA  (cytosol)
2. R  Hydroxyacyl CoANADP oxidoreductase
   3-Oxododecanoyl-CoA + H+ + NADPH <-> NADP+ + (R)-3-Hydroxydodecanoyl-CoA  (cytosol)

Propanoate metabolism
1. Acetyl-CoA synthase (propionate), EC 6.2.1.17
   ATP + CoA + Propionate (n-C3:0) -> AMP + Propanoyl-CoA + Diphosphate  (cytosol)
   Genes: NODE_9_length_42613_cov_6_365219
2. Propionyl-CoA carboxylase, EC 6.4.1.3
   ATP + Bicarbonate + Propanoyl-CoA -> ADP + H+ + (S)-Methylmalonyl-CoA + Phosphate  (cytosol)

IMP Biosynthesis
1. Phosphoribosylaminoimidazole carboxylase, EC 4.1.1.21
   5-amino-1-(5-phospho-D-ribosyl)imidazole + CO2 <-> 5-amino-1-(5-phospho-D-ribosyl)imidazole-4-carboxylate + H+  (cytosol)

Starch metabolism
1. Starch hydrolysis by alpha-1,4-amylase and alpha-1,6 pullulanase
   499 H2O + Starch n=1200 repeat units (300 repeat units amylose, 900 repeat units amylopectin, corresponds to potatoe starch) -> 100 D-Glucose + 100 Maltose + 300 Maltotriose  (extracellular space)
   Genes: NODE_59_length_12340_cov_6_648107
2. Pullulane hydrolysis by alpha-1,6 pullulanase and ?
   399 H2O + Pullulan (n=1200 repeat units, alpha-1,4 and alph-1,6 bounds) -> 400 Maltotriose  (extracellular space)
   Genes: NODE_59_length_12340_cov_6_648107

Sulfur metabolism
1. Adenosine 5'-phosphosulfate reductase;, EC 1.8.4.10
   Adenosine 5'-phosphosulfate + Reduced thioredoxin -> AMP + 2 H+ + Sulfite + Oxidized thioredoxin  (cytosol)

Alanine and Aspartate Metabolism
1. Asparagine synthase (glutamine-hydrolysing), EC 6.3.5.4
   L-Aspartate + ATP + L-Glutamine + H2O -> AMP + L-Asparagine + L-Glutamate + H+ + Diphosphate  (cytosol)
   Genes: NODE_16_length_39484_cov_5_993025

Alternate Carbon and Nitrogen source, Amines and Polyamines Metabolism
1. Betaine-aldehyde dehydrogenase, EC 1.2.1.8
   Betaine aldehyde + H2O + NADP+ -> Glycine betaine + 2 H+ + NADPH  (cytosol)

Nitrogen metabolism
1. Carbamate kinase, EC 2.7.2.2
   ATP + CO2 + Ammonium <-> ADP + Carbamoyl phosphate + 2 H+  (cytosol)
2. Nitrite Reductase (Menaquinole-8, periplasm)
   3 Menaquinol 8 [cytosol] + 2 H+ [periplasm] + Nitrite [periplasm] -> 3 Menaquinone 8 [cytosol] + 2 H2O [periplasm] + Ammonium [periplasm]

Other Amino Acid Metabolism
1. Choline dehydrogenase, EC 1.1.1.1
   Choline + NAD+ -> Betaine aldehyde + H+ + NADH  (cytosol)
   Genes: NODE_36_length_24083_cov_5_408690

Secondary transporters
1. Chorismate transport inout via proton symport
   H+ [extracellular space] + Chorismate [extracellular space] <-> Chorismate [cytosol] + H+ [cytosol]

Amino acids and related molecules
1. Dihydroxy acid dehydratase  2 3 dihydroxy 3 methylpentanoate
   (R)-2,3-Dihydroxy-3-methylpentanoate -> H2O + R 2 Oxo 3 methylpentanoate  (cytosol)
   Genes: NODE_40_length_19408_cov_6_293288
2. Isoleucine dehydrogenase, EC 1.4.1.20, 1.4.1.9
   H2O + L-Isoleucine + NAD+ <-> H+ + NADH + Ammonium + R 2 Oxo 3 methylpentanoate  (cytosol)

Lysine biosynthesis
1. Dihydrodipicolinate reductase (NADH) reversible, EC 1.3.1.26
   2,3-Dihydrodipicolinate + H+ + NADH <-> NAD+ + 2,3,4,5-Tetrahydrodipicolinate  (cytosol)

Energy Metabolism
1. Menaquinone:FAD oxidoreductase
   FADH2 + Menaquinone 8 -> FAD + Menaquinol 8  (cytosol)

Galactose metabolism
1. Galactose 1 phosphate uridylyltransferase, EC 2.7.7.64
   Alpha-D-Galactose 1-phosphate + H+ + UTP <-> Diphosphate + UDPgalactose  (cytosol)
   Genes: NODE_63_length_10426_cov_6_206248

Glutamate metabolism
1. Glutamate synthase  NADH2, EC 1.4.1.14
   2-Oxoglutarate + L-Glutamine + H+ + NADH -> 2 L-Glutamate + NAD+  (cytosol)
   Genes: NODE_35_length_27049_cov_5_876047

Nitrite metabolism
1. Hydroxylamine reductase, EC 1.7.99.1
   2 H+ + NADH + Hydroxylamine -> H2O + NAD+ + Ammonium  (cytosol)
   Genes: NODE_55_length_13861_cov_5_921339

Butanoate metabolism
1. HCO3 equilibration reaction, EC 4.2.1.1
   CO2 + H2O <-> H+ + Bicarbonate  (cytosol)
   Genes: none (spontaneous)

Glycine, serine, alanine, and threonine metabolism
1. HSDx, EC 1.1.1.3
   L-Homoserine + NAD+ <-> L-Aspartate 4-semialdehyde + H+ + NADH  (cytosol)
2. Threonine aldolase, EC 4.1.2.5
   L-Threonine -> Acetaldehyde + Glycine  (cytosol)

Lipids
1. B-ketoacyl synthetase (n-C14:0), EC 2.3.1.41
   Acetyl-CoA + 17 H+ + 6 Malonyl-CoA + 12 NADPH -> 6 CO2 + 7 CoA + 5 H2O + 12 NADP+ + Tetradecanoate (n-C14:0)  (cytosol)
   Genes: NODE_90_length_3927_cov_6_478306

Methylglyoxal Metabolism
1. Methylglyoxal synthase, EC 4.2.3.3
   Dihydroxyacetone phosphate -> Methylglyoxal + Phosphate  (cytosol)
   Genes: none (spontaneous)
2. L-Lactaldehyde:NADP+ 1-oxidoreductase, EC 1.2.1.49
   H+ + Methylglyoxal + NADPH -> L-Lactaldehyde + NADP+  (cytosol)

Starch and sucrose metabolism
1. Maltose phosphorylase, EC 2.4.1.8
   Maltose + Phosphate -> D-Glucose + Beta D Glucose 1 phosphate  (cytosol)

Vitamins and Cofactor Biosynthesis
1. 5,10-methylenetetrahydrofolate reductase (FADH2), EC 1.7.99.5
   FADH2 + H+ + 5,10-Methylenetetrahydrofolate -> 5-Methyltetrahydrofolate + FAD  (cytosol)

Nucleotides and nucleic acids
1. NAD kinase  dCTP, EC 2.7.1.23
   DCTP + NAD+ -> DCDP + H+ + NADP+  (cytosol)

NAD Metabolism
1. Nicotinate-mononucleotide adenylyltransferase, EC 6.3.5.1
   ATP + Deamino-NAD+ + L-Glutamine + H2O -> AMP + L-Glutamate + H+ + NAD+ + Diphosphate  (cytosol)
   Genes: NODE_42_length_18603_cov_6_030569

Nicotinate and nicotinamide metabolism
1. NAPRTase, EC 2.4.2.11
   H+ + Nicotinate + 5-Phospho-alpha-D-ribose 1-diphosphate -> Nicotinate D-ribonucleotide + Diphosphate  (cytosol)
   Genes: NODE_49_length_15243_cov_6_798723

Nitrate Reduction Pathway
1. Nitrite Reductase (hydroxylamine forming)
   5 H+ + Nitrite + 2 Ferredoxin (reduced form 4:2) -> H2O + 2 Ferredoxin (oxidized form 4:2) + Hydroxylamine  (cytosol)

TCA cycle
1. Pyruvate carboxylase, EC 6.4.1.1
   ATP + Bicarbonate + Pyruvate -> ADP + H+ + Oxaloacetate + Phosphate  (cytosol)
   Genes: NODE_9_length_42613_cov_6_365219

Carbohydrates and related molecules
1. B phosphoglucomutase, EC 5.4.2.6
   Beta D glucose 6 phosphate <-> Beta D Glucose 1 phosphate  (cytosol)

Central Metabolism
1. Pyruvate,phosphate dikinase., EC 2.7.9.1
   ATP + Phosphate + Pyruvate -> AMP + H+ + Phosphoenolpyruvate + Diphosphate  (cytosol)
   Genes: NODE_27_length_31354_cov_6_863542
2. Ribulose-bisphosphate carboxylase, EC 4.1.1.39
   CO2 + H2O + D-Ribulose 1,5-bisphosphate -> 2 3-Phospho-D-glycerate + 2 H+  (cytosol)

Respiration
1. Polyphosphate kinase
   ATP + Diphosphate -> ADP + Inorganic triphosphate  (cytosol)
   Genes: NODE_11_length_40381_cov_7_113798

Histidine metabolism
1. Phosphoribosylpyrophosphate synthetase, EC 2.7.6.1
   ATP + Alpha-D-Ribose 5-phosphate <-> AMP + H+ + 5-Phospho-alpha-D-ribose 1-diphosphate  (cytosol)

Calvin cycle/Pentose phosphate pathway
1. Phosphoribulokinase, EC 2.7.1.19
   ATP + D-Ribulose 5-phosphate -> ADP + H+ + D-Ribulose 1,5-bisphosphate  (cytosol)

Cysteine Metabolism
1. Sulfate adenyltransferase, EC 2.7.7.4
   ATP + GTP + H2O + Sulfate -> Adenosine 5'-phosphosulfate + GDP + Phosphate + Diphosphate  (cytosol)
   Genes: NODE_12_length_40001_cov_7_107595 or NODE_3_length_65820_cov_6_248095

Glycine and Serine Metabolism
1. L-serine deaminase, EC 4.3.1.19
   L-Serine -> Ammonium + Pyruvate  (cytosol)
   Genes: NODE_73_length_7312_cov_5_065592

Pyrimidine metabolism
1. Thymidylate synthase (FAD dependent), EC 2.1.1.148
   DUMP + H+ + 5,10-Methylenetetrahydrofolate + NADPH -> DTMP + NADP+ + 5,6,7,8-Tetrahydrofolate  (cytosol)

Biomass and maintenance functions
1. ATP maintenance requirement, EC 3.6.1.15, 3.6.1.3, 3.6.1.5
   ATP + H2O -> ADP + H+ + Phosphate  (cytosol)
   Genes: none (spontaneous)

Lysine metabolism
1. D Lysine2 oxoglutarate aminotransferase
   2-Oxoglutarate + D-Lysine <-> D-Glutamate + 6-Amino-2-oxohexanoate  (cytosol)
2. D Lysinepyruvate aminotransferase
   Pyruvate + D-Lysine <-> D-Alanine + 6-Amino-2-oxohexanoate  (cytosol)